Purine and Pyrimidine Biosynthesis in an organism or community that the file does not name
Subsystem of P1_F2 (Mvgnu/glyclact), a genome-scale metabolic model of an organism or community that the file does not name. It holds 27 reactions and 30 genes.
The model file names no subsystems; reactions are grouped by the subsystem or pathway that their identifiers have in BiGG, VMH, KEGG or MetaCyc, so a group may be only a fragment of its pathway.

1. Phosphoribosylaminoimidazole carboxylase (mutase rxn), EC 5.4.99.18
   5-amino-1-(5-phospho-D-ribosyl)imidazole-4-carboxylate ⇌ 5-phosphoribosyl-5-carboxyaminoimidazole  (cytosol)
   Genes: HKFHAEKI_02625
   Rhea 13193, 13194; KEGG R07405; MetaNetX MNXR95645

2. Aspartate carbamoyltransferase, EC 2.1.3.2
   L-Aspartate + Carbamoyl phosphate → N-Carbamoyl-L-aspartate + H+ + Phosphate  (cytosol)
   Genes: HKFHAEKI_01691 or (HKFHAEKI_01691 and HKFHAEKI_01692)
   Rhea 20013, 20014; KEGG R01397; MetaNetX MNXR96080

3. Dihydroorotase, EC 3.5.2.3
   (S)-Dihydroorotate + H2O ⇌ N-Carbamoyl-L-aspartate + H+  (cytosol)
   Genes: HKFHAEKI_00935 or HKFHAEKI_01712
   Rhea 24296, 24297; KEGG R01993; MetaNetX MNXR97428

4. CTP synthase (glutamine), EC 6.3.4.2
   ATP + L-Glutamine + H2O + UTP → ADP + CTP + L-Glutamate + 2 H+ + Phosphate  (cytosol)
   Genes: HKFHAEKI_00845 or HKFHAEKI_04260
   Rhea 26426, 26427; KEGG R00573; MetaNetX MNXR96945

5. Dihydoorotic acid dehydrogenase (quinone8)
   (S)-Dihydroorotate + Ubiquinone-8 → Orotate + Ubiquinol-8  (cytosol)
   Genes: HKFHAEKI_01084
   Rhea 28687, 28688; MetaNetX MNXR97418

6. Orotate phosphoribosyltransferase, EC 2.4.2.10
   Orotidine 5'-phosphate + Diphosphate ⇌ Orotate + 5-Phospho-alpha-D-ribose 1-diphosphate  (cytosol)
   Genes: HKFHAEKI_02813
   Rhea 10380, 10381; KEGG R01870; MetaNetX MNXR102231

7. Glutamine phosphoribosyldiphosphate amidotransferase, EC 2.4.2.14
   L-Glutamine + H2O + 5-Phospho-alpha-D-ribose 1-diphosphate → L-Glutamate + Diphosphate + 5-Phospho-beta-D-ribosylamine  (cytosol)
   Genes: HKFHAEKI_00042
   Rhea 14905, 14906; KEGG R01072; MetaNetX MNXR100287

8. Phosphoribosylglycinamide synthase, EC 6.3.4.13
   ATP + Glycine + 5-Phospho-beta-D-ribosylamine ⇌ ADP + N1-(5-Phospho-D-ribosyl)glycinamide + H+ + Phosphate  (cytosol)
   Genes: HKFHAEKI_04753
   KEGG R04144; MetaNetX MNXR103139

9. Phosphoribosylglycinamide formyltransferase, EC 2.1.2.2
   10-Formyltetrahydrofolate + N1-(5-Phospho-D-ribosyl)glycinamide ⇌ N2-Formyl-N1-(5-phospho-D-ribosyl)glycinamide + H+ + 5,6,7,8-Tetrahydrofolate  (cytosol)
   Genes: HKFHAEKI_03853
   Rhea 15053, 15054; KEGG R04325; MetaNetX MNXR99623

10. Phosphoribosylformylglycinamidine synthase, EC 6.3.5.3
   ATP + N2-Formyl-N1-(5-phospho-D-ribosyl)glycinamide + L-Glutamine + H2O → ADP + 2-(Formamido)-N1-(5-phospho-D-ribosyl)acetamidine + L-Glutamate + 2 H+ + Phosphate  (cytosol)
   Genes: HKFHAEKI_03783
   Rhea 17129, 17130; MetaNetX MNXR138721

11. Phosphoribosylaminoimidazole synthase, EC 6.3.3.1
   ATP + 2-(Formamido)-N1-(5-phospho-D-ribosyl)acetamidine → ADP + 5-amino-1-(5-phospho-D-ribosyl)imidazole + H+ + Phosphate  (cytosol)
   Genes: HKFHAEKI_03854
   Rhea 23032, 23033; MetaNetX MNXR138720

12. Phosphoribosylaminoimidazole carboxylase, EC 6.3.4.18
   5-amino-1-(5-phospho-D-ribosyl)imidazole + ATP + Bicarbonate → 5-phosphoribosyl-5-carboxyaminoimidazole + ADP + H+ + Phosphate  (cytosol)
   Genes: HKFHAEKI_02624
   Rhea 19317, 19318; MetaNetX MNXR95644

13. Phosphoribosylaminoimidazolecarboxamide formyltransferase, EC 2.1.2.3
   10-Formyltetrahydrofolate + 5-Amino-1-(5-Phospho-D-ribosyl)imidazole-4-carboxamide ⇌ 5-Formamido-1-(5-phospho-D-ribosyl)imidazole-4-carboxamide + 5,6,7,8-Tetrahydrofolate  (cytosol)
   Genes: HKFHAEKI_04752
   Rhea 22192, 22193; KEGG R04560; MetaNetX MNXR95639

14. IMP cyclohydrolase, EC 2.1.2.3, 3.5.4.10
   H2O + IMP ⇌ 5-Formamido-1-(5-phospho-D-ribosyl)imidazole-4-carboxamide  (cytosol)
   Genes: HKFHAEKI_04752
   Rhea 18445, 18446; KEGG R01127; MetaNetX MNXR100783

15. GAR transformylase-T, EC 2.1.2.-
   ATP + Formate + N1-(5-Phospho-D-ribosyl)glycinamide → ADP + N2-Formyl-N1-(5-phospho-D-ribosyl)glycinamide + H+ + Phosphate  (cytosol)
   Genes: HKFHAEKI_00619
   Rhea 24829, 24830; KEGG R06974; MetaNetX MNXR100042

16. Dihydroorotic acid (menaquinone-8)
   (S)-Dihydroorotate + Menaquinone 8 → Menaquinol 8 + Orotate  (cytosol)
   Genes: HKFHAEKI_01084
   Rhea 29199, 29200; MetaNetX MNXR97421

17. Orotidine-5'-phosphate decarboxylase, EC 4.1.1.23
   H+ + Orotidine 5'-phosphate → CO2 + UMP  (cytosol)
   Genes: HKFHAEKI_03457
   Rhea 11596, 11597; KEGG R00965; MetaNetX MNXR102190

18. Phosphoribosylaminoimidazolesuccinocarboxamide synthase, EC 6.3.2.6
   5-amino-1-(5-phospho-D-ribosyl)imidazole-4-carboxylate + L-Aspartate + ATP → (S)-2-[5-Amino-1-(5-phospho-D-ribosyl)imidazole-4-carboxamido]succinate + ADP + H+ + Phosphate  (cytosol)
   Genes: HKFHAEKI_03871
   Rhea 22628, 22629; KEGG R04591; MetaNetX MNXR108987

19. Adenylosuccinate lyase, EC 4.3.2.2
   (S)-2-[5-Amino-1-(5-phospho-D-ribosyl)imidazole-4-carboxamido]succinate ⇌ 5-Amino-1-(5-Phospho-D-ribosyl)imidazole-4-carboxamide + Fumarate  (cytosol)
   Genes: HKFHAEKI_00864
   Rhea 23920, 23921; KEGG R04559; MetaNetX MNXR108966

20. Adenylsuccinate lyase, EC 4.3.2.2
   N6-(1,2-Dicarboxyethyl)-AMP ⇌ AMP + Fumarate  (cytosol)
   Genes: HKFHAEKI_00864
   Rhea 16853, 16854; KEGG R01083; MetaNetX MNXR95493

21. Pseudouridine kinase
   ATP + Pseudouridine → ADP + H+ + Pseudouridine 5 phosphate  (cytosol)

22. YUMP synthetase
   Alpha-D-Ribose 5-phosphate + Uracil ⇌ H2O + Pseudouridine 5 phosphate  (cytosol)
   Genes: HKFHAEKI_03957 or HKFHAEKI_04240 or (HKFHAEKI_00036 and HKFHAEKI_03957) or (HKFHAEKI_00138 and HKFHAEKI_00909 and HKFHAEKI_04172)
   MetaNetX MNXR103310

23. Adenylosuccinate synthase, EC 6.3.4.4
   L-Aspartate + GTP + IMP → N6-(1,2-Dicarboxyethyl)-AMP + GDP + 2 H+ + Phosphate  (cytosol)
   Genes: HKFHAEKI_01780
   Rhea 15753, 15754; KEGG R01135; MetaNetX MNXR95495

24. GMP reductase, EC 1.7.1.7
   GMP + 2 H+ + Nicotinamide adenine dinucleotide phosphate - reduced → IMP + Nicotinamide adenine dinucleotide phosphate + Ammonium  (cytosol)
   Genes: HKFHAEKI_01436
   Rhea 17185, 17186; KEGG R01134; MetaNetX MNXR100382

25. IMP dehydrogenase, EC 1.1.1.205
   H2O + IMP + Nicotinamide adenine dinucleotide → H+ + Nicotinamide adenine dinucleotide - reduced + Xanthosine 5'-phosphate  (cytosol)
   Genes: HKFHAEKI_03830
   Rhea 11708, 11709; KEGG R01130; MetaNetX MNXR100830

26. GMP synthase, EC 6.3.5.2
   ATP + Ammonium + Xanthosine 5'-phosphate → AMP + GMP + 2 H+ + Diphosphate  (cytosol)
   Genes: HKFHAEKI_03831
   Rhea 18301, 18302; KEGG R01230; MetaNetX MNXR100383

27. GMP synthase, EC 6.3.5.2
   ATP + L-Glutamine + H2O + Xanthosine 5'-phosphate → AMP + L-Glutamate + GMP + 2 H+ + Diphosphate  (cytosol)
   Genes: HKFHAEKI_03831
   Rhea 11680, 11681; KEGG R01231; MetaNetX MNXR100384